Gut microbiome atlas model msp_1049: Purine metabolism
Organism: [Clostridium] sp. CAG:451 (metagenomic species pangenome msp_1049)
47 reactions.
The model file names no subsystems; reactions are grouped by the subsystem or pathway that their identifiers have in BiGG, VMH, KEGG or MetaCyc, so a group may be only a fragment of its pathway.

reaction | equation | compartment | EC | gene rule | PMID
ATP phosphohydrolase (protein-secreting) | H2O + ATP => ADP + Phosphate + H+ | cytosol | 3.6.1.3, 3.6.1.5, 3.6.1.8, 3.6.1.15, 3.6.3.1, 3.6.3.2, 3.6.3.3, 3.6.3.4, 3.6.3.5, 3.6.3.6, 3.6.3.7, 3.6.3.8, 3.6.3.9, 3.6.3.10, 3.6.3.11, 3.6.3.12, 3.6.3.14, 3.6.3.15, 3.6.3.16, 3.6.3.17, 3.6.3.18, 3.6.3.19, 3.6.3.20, 3.6.3.21, 3.6.3.22, 3.6.3.23, 3.6.3.24, 3.6.3.25, 3.6.3.26, 3.6.3.27, 3.6.3.28, 3.6.3.29, 3.6.3.30, 3.6.3.31, 3.6.3.32, 3.6.3.33, 3.6.3.34, 3.6.3.35, 3.6.3.36, 3.6.3.37, 3.6.3.38, 3.6.3.39, 3.6.3.40, 3.6.3.41, 3.6.3.42, 3.6.3.43, 3.6.3.44, 3.6.3.46, 3.6.3.47, 3.6.3.48, 3.6.3.49, 3.6.3.50, 3.6.3.51, 3.6.3.52, 3.6.3.53, 3.6.4.1, 3.6.4.2, 3.6.4.3, 3.6.4.4, 3.6.4.5, 3.6.4.6, 3.6.4.7, 3.6.4.8, 3.6.4.9, 3.6.4.10, 3.6.4.11, 3.6.1.- | - | -
ATP pyrophosphate-lyase (cyclizing) | ATP => PPi + cAMP | cytosol | 4.6.1.1 | - | -
ATP:AMP phosphotransferase | ATP + AMP <=> 2 ADP | cytosol | 2.7.4.3 | - | -
AMP phosphoribohydrolase | H2O + AMP <=> ribose-5-phosphate + Adenine | cytosol | 3.2.2.4 | - | -
Adenosine ribohydrolase | H2O + Adenosine <=> D-Ribose + Adenine | cytosol | 3.2.2.1, 3.2.2.7, 3.2.2.8 | - | -
Guanosine ribohydrolase | H2O + Guanosine <=> D-Ribose + Guanine | cytosol | 3.2.2.1, 3.2.2.8 | - | -
Inosine ribohydrolase | H2O + Inosine <=> D-Ribose + HYXN | cytosol | 3.2.2.1, 3.2.2.2, 3.2.2.8 | - | -
Xanthosine ribohydrolase | H2O + Xanthosine <=> D-Ribose + XAN | cytosol | 3.2.2.1, 3.2.2.8 | - | -
XMP:pyrophosphate phosphoribosyltransferase | PRPP + XAN => PPi + XMP | cytosol | 2.4.2.22, 2.4.2.8 | - | -
IMP:NAD+ oxidoreductase | H2O + NAD + IMP <=> NADH + H+ + XMP | cytosol | 1.1.1.205 | - | -
Xanthosine-5'-phosphate:L-glutamine amido-ligase (AMP-forming) | H2O + ATP + L-Glutamine + XMP => PPi + AMP + L-Glutamate + H+ + GMP | cytosol | 6.3.5.2 | - | -
ATP:(d)GMP phosphotransferase | ATP + GMP <=> ADP + GDP | cytosol | 2.7.4.8 | - | -
Guanosine 5'-monophosphate phosphohydrolase | H2O + GMP => Phosphate + H+ + Guanosine | cytosol | 3.1.3.5, 3.1.3.5 | - | -
guanosine:orthophosphate ribosyltransferase | Phosphate + H+ + Guanosine <=> Guanine + Ribose 1-phosphate | cytosol | 2.4.2.1, 2.4.2.15 | - | -
GMP:pyrophosphate phosphoribosyltransferase | PRPP + Guanine => PPi + GMP | cytosol | 2.4.2.7, 2.4.2.8, 2.4.2.22 | - | -
Deoxyguanosine:orthophosphate ribosyltransferase | Phosphate + H+ + Deoxyguanosine <=> Guanine + deoxyribose-1-phosphate | cytosol | 2.4.2.1, 2.4.2.4 | - | -
Deoxyadenosine:orthophosphate ribosyltransferase | Phosphate + H+ + Deoxyadenosine <=> Adenine + deoxyribose-1-phosphate | cytosol | 2.4.2.1, 2.4.2.4 | - | -
Adenosine:orthophosphate ribosyltransferase | Phosphate + H+ + Adenosine <=> Adenine + Ribose 1-phosphate | cytosol | 2.4.2.1 | - | -
inosine:orthophosphate ribosyltransferase | Phosphate + H+ + Inosine <=> HYXN + Ribose 1-phosphate | cytosol | 2.4.2.1, 2.4.2.15 | - | -
IMP:pyrophosphate phosphoribosyltransferase | PRPP + HYXN => PPi + IMP | cytosol | 2.4.2.8 | - | -
Inosine 5'-monophosphate phosphohydrolase | H2O + IMP => Phosphate + H+ + Inosine | cytosol | 3.1.3.5, 3.1.3.5 | - | -
Deoxyinosine:orthophosphate ribosyltransferase | Phosphate + H+ + Deoxyinosine <=> HYXN + deoxyribose-1-phosphate | cytosol | 2.4.2.1, 2.4.2.4 | - | -
Xanthosine:orthophosphate ribosyltransferase | Phosphate + H+ + Xanthosine <=> XAN + Ribose 1-phosphate | cytosol | 2.4.2.1 | - | -
Xanthosine 5'-phosphate phosphohydrolase | H2O + XMP => Phosphate + H+ + Xanthosine | cytosol | 3.1.3.5, 3.1.3.5 | - | -
Adenosine 5'-monophosphate phosphohydrolase | H2O + AMP => Phosphate + H+ + Adenosine | cytosol | 3.1.3.5, 3.1.3.5 | - | -
Guanosine 5'-triphosphate pyrophosphohydrolase | H2O + GTP => PPi + GMP | cytosol | 3.6.1.8, 3.6.1.19 | - | -
ATP:GTP 3'-pyrophosphotransferase | ATP + GTP => AMP + Guanosine 5'-triphosphate,3'-diphosphate | cytosol | 2.7.6.5 | - | -
GTP:pyruvate O2-phosphotransferase | GDP + Phosphoenolpyruvate => Pyruvate + GTP | cytosol | 2.7.1.40 | - | -
GTP pyrophosphate-lyase (cyclizing) | GTP => PPi + cGMP | cytosol | 4.6.1.1, 4.6.1.2 | - | -
Inosine 5'-triphosphate pyrophosphohydrolase | H2O + ITP => PPi + IMP | cytosol | 3.6.1.8, 3.6.1.19 | - | -
ADPribose ribophosphohydrolase | H2O + ADPribose => AMP + ribose-5-phosphate | cytosol | 3.6.1.13 | - | -
5-Phosphoribosylamine:pyrophosphate phosphoribosyltransferase | H2O + L-Glutamine + PRPP => PPi + L-Glutamate + 5-Phosphoribosylamine | cytosol | 2.4.2.14 | - | -
5-Phospho-D-ribosylamine:glycine ligase (ADP-forming) | ATP + Glycine + 5-Phosphoribosylamine => ADP + Phosphate + H+ + GAR | cytosol | 6.3.4.13 | - | -
XTP pyrophosphohydrolase | H2O + XTP => PPi + XMP | cytosol | 3.6.1.19 | - | -
2'-Deoxyinosine-5'-triphosphate pyrophosphohydrolase | H2O + dITP => PPi + dIMP | cytosol | 3.6.1.19 | - | -
2',3'-Cyclic AMP 3'-nucleotidohydrolase | H2O + 2',3'-Cyclic AMP => 3'-AMP | cytosol | 3.1.4.16 | - | -
3'-Adenosine monophosphate phosphohydrolase | H2O + 3'-AMP => Phosphate + H+ + Adenosine | cytosol | 3.1.3.6 | - | -
5'-Phosphoribosylformylglycinamide:L-glutamine amido-ligase | H2O + ATP + L-Glutamine + N-Formyl-GAR => ADP + Phosphate + L-Glutamate + H+ + 5'-Phosphoribosylformylglycinamidine | cytosol | 6.3.5.3 | - | -
2-(Formamido)-N1-(5-phosphoribosyl)acetamidine cyclo-ligase | ATP + 5'-Phosphoribosylformylglycinamidine <=> ADP + Phosphate + H+ + AIR | cytosol | 6.3.3.1 | - | -
2',3'-Cyclic GMP 3'-nucleotidohydrolase | H2O + 2',3'-Cyclic GMP => Gp | cytosol | 3.1.4.16 | - | -
Guanosine 3'-phosphate phosphohydrolase | H2O + Gp => Phosphate + H+ + Guanosine | cytosol | 3.1.3.6 | - | -
Ribonucleotide reductase: GTP | GTP + trdrd => H2O + dGTP + trdox | cytosol | 1.17.4.2 | - | -
2'-Deoxyguanosine 5'-triphosphate pyrophosphohydrolase | H2O + dGTP => PPi + dGMP | cytosol | 3.6.1.19 | - | -
2'-Deoxyguanosine 5'-monophosphate phosphohydrolase | H2O + dGMP => Phosphate + H+ + Deoxyguanosine | cytosol | 3.1.3.5, 3.1.3.5 | - | -
dGTP triphosphohydrolase | H+ + Deoxyguanosine + Triphosphate => H2O + dGTP | cytosol | 3.1.5.1 | - | -
ATP:(d)GMP phosphotransferase | ATP + dGMP <=> ADP + dGDP | cytosol | 2.7.4.12, 2.7.4.8 | - | -
dATP:pyruvate O2-phosphotransferase | Phosphoenolpyruvate + dGDP => Pyruvate + dGTP | cytosol | 2.7.1.40 | - | -